# Cardiolipin Biosynthesis CL(20:4(5Z,8Z,11Z,14Z)/20:4(5Z,8Z,11Z,14Z)/18:2(9Z,11Z)/18:2(9Z,11Z)) (SMP0250564)

Organism: Homo sapiens
Category: Metabolite Pathway / Metabolic

## Description
Cardiolipin (CL) is an important component of the inner mitochondrial membrane where it constitutes about 20% of the total lipid composition. It is essential for the optimal function of numerous enzymes that are involved in mitochondrial energy metabolism (Wikipedia). Cardiolipin biosynthesis occurs mainly in the mitochondria, but there also exists an alternative synthesis route for CDP-diacylglycerol that takes place in the endoplasmic reticulum. This second route may supplement this pathway. All membrane-localized enzymes are coloured dark green in the image. First, dihydroxyacetone phosphate (or glycerone phosphate) from glycolysis is used by the cytosolic enzyme glycerol-3-phosphate dehydrogenase [NAD(+)] to synthesize sn-glycerol 3-phosphate. Second, the mitochondrial outer membrane enzyme glycerol-3-phosphate acyltransferase esterifies an acyl-group to the sn-1 position of sn-glycerol 3-phosphate to form 1-acyl-sn-glycerol 3-phosphate (lysophosphatidic acid or LPA). Third, the enzyme 1-acyl-sn-glycerol-3-phosphate acyltransferase converts LPA into phosphatidic acid (PA or 1,2-diacyl-sn-glycerol 3-phosphate) by esterifying an acyl-group to the sn-2 position of the glycerol backbone. PA is then transferred to the inner mitochondrial membrane to continue cardiolipin synthesis. Fourth, magnesium-dependent phosphatidate cytidylyltransferase catalyzes the conversion of PA into CDP-diacylglycerol. Fifth, CDP-diacylglycerol--glycerol-3-phosphate 3-phosphatidyltransferase synthesizes phosphatidylglycerophosphate (PGP). Sixth, phosphatidylglycerophosphatase and protein-tyrosine phosphatase dephosphorylates PGP to form phosphatidylglycerol (PG). Last, cardiolipin synthase catalyzes the synthesis of cardiolipin by transferring a phosphatidyl group from a second CDP-diacylglycerol to PG. It requires a divalent metal cation cofactor.

## Reactions among these elements
1. Dihydroxyacetone phosphate + NADH => Glycerol 3-phosphate + NAD; catalyst: Glycerol-3-phosphate dehydrogenase [NAD(+)], cytoplasmic (GPD1)
2. Arachidonyl-CoA + Glycerol 3-phosphate => Coenzyme A + LysoPA(20:4(5Z,8Z,11Z,14Z)/0:0); catalyst: Glycerol-3-phosphate acyltransferase (GPAM)
3. LysoPA(20:4(5Z,8Z,11Z,14Z)/0:0) + Arachidonyl-CoA => PA(20:4(5Z,8Z,11Z,14Z)/20:4(5Z,8Z,11Z,14Z)) + Coenzyme A; catalyst: 1-Acyl-sn-glycerol-3-phosphate acyltransferase epsilon (AGPAT5)
4. Cytidine triphosphate + PA(20:4(5Z,8Z,11Z,14Z)/20:4(5Z,8Z,11Z,14Z)) => Pyrophosphate + CDP-DG(20:4(5Z,8Z,11Z,14Z)/20:4(5Z,8Z,11Z,14Z)); catalyst: Phosphatidate cytidylyltransferase 2 (CDS2)
5. CDP-DG(20:4(5Z,8Z,11Z,14Z)/20:4(5Z,8Z,11Z,14Z)) + Glycerol 3-phosphate => PGP(20:4(5Z,8Z,11Z,14Z)/20:4(5Z,8Z,11Z,14Z)) + Cytidine monophosphate; catalyst: CDP-diacylglycerol--glycerol-3-phosphate 3-phosphatidyltransferase, mitochondrial (PGS1)

## Proteins
Glycerol-3-phosphate dehydrogenase [NAD(+)], cytoplasmic (GPD1, P21695); 1-Acyl-sn-glycerol-3-phosphate acyltransferase epsilon (AGPAT5, Q9NUQ2); Phosphatidate cytidylyltransferase 2 (CDS2, O95674); CDP-diacylglycerol--glycerol-3-phosphate 3-phosphatidyltransferase, mitochondrial (PGS1, Q32NB8); Phosphatidylglycerophosphatase and protein-tyrosine phosphatase 1 (PTPMT1, Q8WUK0); Cardiolipin synthase (CRLS1, Q9UJA2); Glycerol-3-phosphate acyltransferase

## Genes in the diagram
GPAM

## Metabolites
Arachidonyl-CoA; CDP-DG(18:2(9Z,11Z)/18:2(9Z,11Z)); CDP-DG(20:4(5Z,8Z,11Z,14Z)/20:4(5Z,8Z,11Z,14Z)); Coenzyme A; Cytidine monophosphate; Cytidine triphosphate; Dihydroxyacetone phosphate; Glycerol 3-phosphate; Hydrogen Ion; LysoPA(20:4(5Z,8Z,11Z,14Z)/0:0); NAD; NADH; PA(20:4(5Z,8Z,11Z,14Z)/20:4(5Z,8Z,11Z,14Z)); PG(16:0/16:0); PGP(20:4(5Z,8Z,11Z,14Z)/20:4(5Z,8Z,11Z,14Z)); Phosphate; Pyrophosphate; Water

## References
PMID 16678169, PMID 21173190, PMID 22409430, PMID 16460752, PMID 24549054, PMID 7772607, PMID 14702039, PMID 17974005